Steroid biosynthesis - Mycobacterium tuberculosis Erdman = ATCC 35801
KEGG pathway mtn00100
Organism: Mycobacterium tuberculosis Erdman = ATCC 35801 (Prokaryotes > Bacteria > Actinomycetota > Mycobacterium)
Genes are placed on KEGG's reference pathway by orthology. The organism may not use every step.
Class: Metabolism > Lipid metabolism

## Reactions
- Obtusifoliol => 4alpha-Methyl-5alpha-ergosta-8,14,24(28)-trien-3beta-ol. Obtusifoliol + 3 [Reduced NADPH---hemoprotein reductase] + 3 Oxygen <=> 4alpha-Methyl-5alpha-ergosta-8,14,24(28)-trien-3beta-ol + Formate + 3 [Oxidized NADPH---hemoprotein reductase] + 4 H2O (R05731, EC 1.14.14.154). Catalysed by sterol 14alpha-demethylase: cyp51 (ERDMAN_0846).
- Lanosterol => 4,4-Dimethyl-5alpha-cholesta-8,14,24-trien-3beta-ol. Lanosterol + 3 [Reduced NADPH---hemoprotein reductase] + 3 Oxygen <=> 4,4-Dimethyl-5alpha-cholesta-8,14,24-trien-3beta-ol + Formate + 3 [Oxidized NADPH---hemoprotein reductase] + 4 H2O (R05640, EC 1.14.14.154). Catalysed by sterol 14alpha-demethylase: cyp51.
- Lanosterol => 4,4-Dimethyl-5alpha-cholesta-8,14,24-trien-3beta-ol. Lanosterol + 6 Reduced ferredoxin + 6 H+ + 3 Oxygen <=> 4,4-Dimethyl-5alpha-cholesta-8,14,24-trien-3beta-ol + Formate + 6 Oxidized ferredoxin + 4 H2O (R12323, EC 1.14.15.36). Catalysed by sterol 14alpha-demethylase: cyp51.
